B_fragilis_NCTC9343 (cumbof/muODE): acetate and ATP formation from acetyl-CoA I
Organism: an organism or community that the file does not name
3 reactions and 3 genes.

- Phosphate + Acetyl-CoA ⇌ CoA + Acetylphosphate in the cytosol. acetyl-CoA:phosphate acetyltransferase (EC 2.3.1.8), encoded by NC_003228_3_402.
- ATP + Acetate ⇌ ADP + Acetylphosphate in the cytosol. ATP:acetate phosphotransferase (EC 2.7.2.1), encoded by NC_003228_3_2135 or NC_003228_3_403.
- ATP + Propionate ⇌ ADP + Propionyl phosphate in the cytosol. ATP:propanoate phosphotransferase (EC 2.7.2.15, 2.7.2.1), encoded by NC_003228_3_2135 or NC_003228_3_403.

Genes: NC_003228_3_402, NC_003228_3_2135, NC_003228_3_403